AGORA2 Escherichia coli EC1856: Transport, periplasmatic (part 4 of 5)
Organism: Escherichia coli EC1856
1139 reactions.

681. Glucuronate transport in via proton symport Ketoprofen Glucuronide, periplasmatic
   H+ [periplasm] + Ketoprofen Glucuronide [periplasm] → H+ [cytosol] + Ketoprofen Glucuronide [cytosol]

682. beta-glucuronidase reaction product export Ketoprofen (2-(3-Benzoylphenyl)Propionic Acid), periplasmatic
   Ketoprofen (2-(3-Benzoylphenyl)Propionic Acid) [cytosol] → Ketoprofen (2-(3-Benzoylphenyl)Propionic Acid) [periplasm]

683. Ketoprofen (2-(3-Benzoylphenyl)Propionic Acid) diffusion extracellular to periplasm
   Ketoprofen (2-(3-Benzoylphenyl)Propionic Acid) [extracellular space] ⇌ Ketoprofen (2-(3-Benzoylphenyl)Propionic Acid) [periplasm]

684. potassium diffusion extracellular to periplasm
   potassium [extracellular space] ⇌ potassium [periplasm]

685. potassium transport via uniport reversible (facilitated diffusion), periplasmatic
   potassium [periplasm] ⇌ potassium [cytosol]

686. potassium proton antiporter irreversible, periplasmatic
   H+ [periplasm] + potassium [cytosol] → H+ [cytosol] + potassium [periplasm]

687. Lactulose diffusion extracellular to periplasm
   Lactulose [extracellular space] ⇌ Lactulose [periplasm]

688. Lactulose transport via proton symport, periplasmatic
   H+ [periplasm] + Lactulose [periplasm] ⇌ H+ [cytosol] + Lactulose [cytosol]

689. D-lactate diffusion extracellular to periplasm
   D-lactate [extracellular space] ⇌ D-lactate [periplasm]

690. D-Lactate Transport via Proton Symport, periplasmatic
   H+ [periplasm] + D-lactate [periplasm] ⇌ H+ [cytosol] + D-lactate [cytosol]

691. L-lactate diffusion extracellular to periplasm
   L-lactate [extracellular space] ⇌ L-lactate [periplasm]

692. L-Lactate Reversible Transport via Proton Symport, periplasmatic
   H+ [periplasm] + L-lactate [periplasm] ⇌ H+ [cytosol] + L-lactate [cytosol]

693. Lactose diffusion extracellular to periplasm
   Lactose [extracellular space] ⇌ Lactose [periplasm]

694. lactose transport via ABC system (import), periplasmatic
   ATP [cytosol] + H2O [cytosol] + Lactose [periplasm] → ADP [cytosol] + H+ [cytosol] + Lactose [cytosol] + phosphate [cytosol]

695. Lactose transport via proton symport, periplasmatic
   H+ [periplasm] + Lactose [periplasm] ⇌ H+ [cytosol] + Lactose [cytosol]

696. L-cysteate(1-) diffusion extracellular to periplasm
   L-cysteate(1-) [extracellular space] ⇌ L-cysteate(1-) [periplasm]

697. L-cysteate transport via ABC system, periplasmatic
   L-cysteate(1-) [periplasm] + ATP [cytosol] + H2O [cytosol] → L-cysteate(1-) [cytosol] + ADP [cytosol] + H+ [cytosol] + phosphate [cytosol]

698. L-leucine diffusion extracellular to periplasm
   L-leucine [extracellular space] ⇌ L-leucine [periplasm]

699. L-leucine transport via ABC system, periplasmatic
   ATP [cytosol] + H2O [cytosol] + L-leucine [periplasm] → ADP [cytosol] + H+ [cytosol] + L-leucine [cytosol] + phosphate [cytosol]

700. L-leucine reversible transport via proton symport, periplasmatic
   H+ [periplasm] + L-leucine [periplasm] ⇌ H+ [cytosol] + L-leucine [cytosol]

701. beta-glucuronidase reaction product export Losartan-E3174/ losartan-M6, periplasmatic
   Losartan-E3174/ losartan-M6 [cytosol] → Losartan-E3174/ losartan-M6 [periplasm]

702. Losartan-E3174/ losartan-M6 diffusion extracellular to periplasm
   Losartan-E3174/ losartan-M6 [extracellular space] ⇌ Losartan-E3174/ losartan-M6 [periplasm]

703. Losartan-N1-glucuronide diffusion extracellular to periplasm
   Losartan-N1-glucuronide [extracellular space] ⇌ Losartan-N1-glucuronide [periplasm]

704. Glucuronate transport in via proton symport Losartan-N1-glucuronide, periplasmatic
   H+ [periplasm] + Losartan-N1-glucuronide [periplasm] → H+ [cytosol] + Losartan-N1-glucuronide [cytosol]

705. Losartan-M4 (glucuronide derivative) diffusion extracellular to periplasm
   Losartan-M4 (glucuronide derivative) [extracellular space] ⇌ Losartan-M4 (glucuronide derivative) [periplasm]

706. Glucuronate transport in via proton symport Losartan-M4 (glucuronide derivative), periplasmatic
   H+ [periplasm] + Losartan-M4 (glucuronide derivative) [periplasm] → H+ [cytosol] + Losartan-M4 (glucuronide derivative) [cytosol]

707. Losartan-N2-glucuronide / Losartan-M7 diffusion extracellular to periplasm
   Losartan-N2-glucuronide / Losartan-M7 [extracellular space] ⇌ Losartan-N2-glucuronide / Losartan-M7 [periplasm]

708. Glucuronate transport in via proton symport Losartan-N2-glucuronide / Losartan-M7, periplasmatic
   H+ [periplasm] + Losartan-N2-glucuronide / Losartan-M7 [periplasm] → H+ [cytosol] + Losartan-N2-glucuronide / Losartan-M7 [cytosol]

709. beta-glucuronidase reaction product export Losartan, periplasmatic
   Losartan [cytosol] → Losartan [periplasm]

710. Losartan diffusion extracellular to periplasm
   Losartan [extracellular space] ⇌ Losartan [periplasm]

711. Glycodeoxycholic Acid diffusion extracellular to periplasm
   Glycodeoxycholic Acid [extracellular space] ⇌ Glycodeoxycholic Acid [periplasm]

712. Maltohexaose diffusion extracellular to periplasm
   Maltohexaose [extracellular space] ⇌ Maltohexaose [periplasm]

713. maltohexaose transport via ABC system, periplasmatic
   ATP [cytosol] + H2O [cytosol] + Maltohexaose [periplasm] → ADP [cytosol] + H+ [cytosol] + Maltohexaose [cytosol] + phosphate [cytosol]

714. maltotriose diffusion extracellular to periplasm
   maltotriose [extracellular space] ⇌ maltotriose [periplasm]

715. Maltotriose transport via ABC system, periplasmatic, EC 3.6.3
   ATP [cytosol] + H2O [cytosol] + maltotriose [periplasm] → ADP [cytosol] + H+ [cytosol] + maltotriose [cytosol] + phosphate [cytosol]

716. Maltose diffusion extracellular to periplasm
   Maltose [extracellular space] ⇌ Maltose [periplasm]

717. maltose transport via ABC system, periplasmatic, EC 3.6.3.19
   ATP [cytosol] + H2O [cytosol] + Maltose [periplasm] → ADP [cytosol] + H+ [cytosol] + Maltose [cytosol] + phosphate [cytosol]

718. maltose transport via PEP:Pyr PTS, periplasmatic
   Maltose [periplasm] + Phosphoenolpyruvate [cytosol] → Maltose 6-phosphate [cytosol] + Pyruvate [cytosol]

719. (S)-malate(2-) diffusion extracellular to periplasm
   L-malate [extracellular space] ⇌ L-malate [periplasm]

720. Malate transport via proton symport (2 H), periplasmatic
   2 H+ [periplasm] + L-malate [periplasm] → 2 H+ [cytosol] + L-malate [cytosol]

721. L-malate reversible transport via proton symport, periplasmatic
   H+ [periplasm] + L-malate [periplasm] ⇌ H+ [cytosol] + L-malate [cytosol]

722. D-Mannose 6-phosphate diffusion extracellular to periplasm
   D-Mannose 6-phosphate [extracellular space] ⇌ D-Mannose 6-phosphate [periplasm]

723. Mannose-6-phosphate transport via phosphate antiport, periplasmatic
   D-Mannose 6-phosphate [periplasm] + 2 phosphate [cytosol] → D-Mannose 6-phosphate [cytosol] + 2 phosphate [periplasm]

724. mannotriose (beta-1,4) diffusion extracellular to periplasm
   mannotriose (beta-1,4) [extracellular space] ⇌ mannotriose (beta-1,4) [periplasm]

725. mannotriose transport via ABC transporter, periplasmatic
   ATP [cytosol] + H2O [cytosol] + mannotriose (beta-1,4) [periplasm] → ADP [cytosol] + H+ [cytosol] + mannotriose (beta-1,4) [cytosol] + phosphate [cytosol]

726. D-Mannose diffusion extracellular to periplasm
   D-Mannose [extracellular space] ⇌ D-Mannose [periplasm]

727. mannose transport via ABC transporter, periplasmatic
   ATP [cytosol] + H2O [cytosol] + D-Mannose [periplasm] → ADP [cytosol] + H+ [cytosol] + D-Mannose [cytosol] + phosphate [cytosol]

728. D-mannose transport via PEP:Pyr PTS, periplasmatic
   D-Mannose [periplasm] + Phosphoenolpyruvate [cytosol] → D-Mannose 6-phosphate [cytosol] + Pyruvate [cytosol]

729. Midazolam-Glucuronide diffusion extracellular to periplasm
   Midazolam-Glucuronide [extracellular space] ⇌ Midazolam-Glucuronide [periplasm]

730. Glucuronate transport in via proton symport Midazolam-glucuronide, periplasmatic
   H+ [periplasm] + Midazolam-Glucuronide [periplasm] → H+ [cytosol] + Midazolam-Glucuronide [cytosol]

731. Midazolam Glucuronide diffusion extracellular to periplasm
   Midazolam Glucuronide [extracellular space] ⇌ Midazolam Glucuronide [periplasm]

732. Glucuronate transport in via proton symport Midazolam Glucuronide, periplasmatic
   H+ [periplasm] + Midazolam Glucuronide [periplasm] → H+ [cytosol] + Midazolam Glucuronide [cytosol]

733. beta-glucuronidase reaction product export Midazolam, periplasmatic
   Midazolam [cytosol] → Midazolam [periplasm]

734. Midazolam diffusion extracellular to periplasm
   Midazolam [extracellular space] ⇌ Midazolam [periplasm]

735. Melibiose diffusion extracellular to periplasm
   Melibiose [extracellular space] ⇌ Melibiose [periplasm]

736. Melibiose transport in via symport, reversible, periplasmatic
   H+ [periplasm] + Melibiose [periplasm] ⇌ H+ [cytosol] + Melibiose [cytosol]

737. methanol diffusion extracellular to periplasm
   methanol [extracellular space] ⇌ methanol [periplasm]

738. Methanol Diffusion, periplasmatic
   methanol [periplasm] ⇌ methanol [cytosol]

739. L-methionyl-L-alanine diffusion extracellular to periplasm
   L-methionyl-L-alanine [extracellular space] ⇌ L-methionyl-L-alanine [periplasm]

740. L-methionyl-L-alanine transport via ABC system, periplasmatic
   ATP [cytosol] + H2O [cytosol] + L-methionyl-L-alanine [periplasm] → ADP [cytosol] + H+ [cytosol] + L-methionyl-L-alanine [cytosol] + phosphate [cytosol]

741. L-methionine-R-sulfoxide diffusion extracellular to periplasm
   L-methionine-R-sulfoxide [extracellular space] ⇌ L-methionine-R-sulfoxide [periplasm]

742. L-methionine R-oxide transport via ABC system, periplasmatic
   ATP [cytosol] + H2O [cytosol] + L-methionine-R-sulfoxide [periplasm] → ADP [cytosol] + H+ [cytosol] + L-methionine-R-sulfoxide [cytosol] + phosphate [cytosol]

743. L-Methionine Sulfoxide diffusion extracellular to periplasm
   L-Methionine Sulfoxide [extracellular space] ⇌ L-Methionine Sulfoxide [periplasm]

744. L-methionine S-oxide transport via ABC system, periplasmatic
   ATP [cytosol] + H2O [cytosol] + L-Methionine Sulfoxide [periplasm] → ADP [cytosol] + H+ [cytosol] + L-Methionine Sulfoxide [cytosol] + phosphate [cytosol]

745. D-Methionine diffusion extracellular to periplasm
   D-Methionine [extracellular space] ⇌ D-Methionine [periplasm]

746. D-methionine transport via ABC system, periplasmatic
   ATP [cytosol] + H2O [cytosol] + D-Methionine [periplasm] → ADP [cytosol] + H+ [cytosol] + D-Methionine [cytosol] + phosphate [cytosol]

747. L-methionine diffusion extracellular to periplasm
   L-methionine [extracellular space] ⇌ L-methionine [periplasm]

748. magnesium diffusion extracellular to periplasm
   magnesium [extracellular space] ⇌ magnesium [periplasm]

749. magnesium transport via ABC system, periplasmatic
   ATP [cytosol] + H2O [cytosol] + magnesium [periplasm] → ADP [cytosol] + H+ [cytosol] + magnesium [cytosol] + phosphate [cytosol]

750. magnesium transport in/out via permease (no H+), periplasmatic
   magnesium [cytosol] ⇌ magnesium [periplasm]

751. Misonidazole Glucuronide diffusion extracellular to periplasm
   Misonidazole Glucuronide [extracellular space] ⇌ Misonidazole Glucuronide [periplasm]

752. Glucuronate transport in via proton symport Misonidazole Glucuronide, periplasmatic
   H+ [periplasm] + Misonidazole Glucuronide [periplasm] → H+ [cytosol] + Misonidazole Glucuronide [cytosol]

753. beta-glucuronidase reaction product export Misonidazole, periplasmatic
   Misonidazole [cytosol] → Misonidazole [periplasm]

754. Misonidazole diffusion extracellular to periplasm
   Misonidazole [extracellular space] ⇌ Misonidazole [periplasm]

755. Menaquinone Secretion/ Uptake (Menaquinone 8), periplasmatic
   Menaquinone 8 [cytosol] ⇌ Menaquinone 8 [periplasm]

756. Menaquinone 8 diffusion extracellular to periplasm
   Menaquinone 8 [extracellular space] ⇌ Menaquinone 8 [periplasm]

757. Mn2+ diffusion extracellular to periplasm
   Mn2+ [extracellular space] ⇌ Mn2+ [periplasm]

758. manganese transport in via proton symport, periplasmatic
   H+ [periplasm] + Mn2+ [periplasm] → H+ [cytosol] + Mn2+ [cytosol]

759. D-Mannitol diffusion extracellular to periplasm
   D-Mannitol [extracellular space] ⇌ D-Mannitol [periplasm]

760. mannitol transport via PEP:Pyr PTS, periplasmatic
   D-Mannitol [periplasm] + Phosphoenolpyruvate [cytosol] → D-Mannitol 1-phosphate [cytosol] + Pyruvate [cytosol]

761. 3-(n-Morpholino)Propanesulfonic Acid diffusion extracellular to periplasm
   3-(n-Morpholino)Propanesulfonic Acid [extracellular space] ⇌ 3-(n-Morpholino)Propanesulfonic Acid [periplasm]

762. MOPS transport via ABC system, periplasmatic
   ATP [cytosol] + H2O [cytosol] + 3-(n-Morpholino)Propanesulfonic Acid [periplasm] → ADP [cytosol] + H+ [cytosol] + 3-(n-Morpholino)Propanesulfonic Acid [cytosol] + phosphate [cytosol]

763. Menaquinone 7 secretion, periplasmatic
   Menaquinone 7 [cytosol] → Menaquinone 7 [periplasm]

764. Menaquinone 7 diffusion extracellular to periplasm
   Menaquinone 7 [extracellular space] ⇌ Menaquinone 7 [periplasm]

765. Morphine 3-Glucuronide diffusion extracellular to periplasm
   Morphine 3-Glucuronide [extracellular space] ⇌ Morphine 3-Glucuronide [periplasm]

766. Glucuronate transport in via proton symport Morphine 3-Glucuronide, periplasmatic
   H+ [periplasm] + Morphine 3-Glucuronide [periplasm] → H+ [cytosol] + Morphine 3-Glucuronide [cytosol]

767. Morphine 6-Glucuronide diffusion extracellular to periplasm
   Morphine 6-Glucuronide [extracellular space] ⇌ Morphine 6-Glucuronide [periplasm]

768. Glucuronate transport in via proton symport Morphine 6-Glucuronide, periplasmatic
   H+ [periplasm] + Morphine 6-Glucuronide [periplasm] → H+ [cytosol] + Morphine 6-Glucuronide [cytosol]

769. beta-glucuronidase reaction product export Morphine, periplasmatic
   Morphine [cytosol] → Morphine [periplasm]

770. Morphine diffusion extracellular to periplasm
   Morphine [extracellular space] ⇌ Morphine [periplasm]

771. methanesulfonate diffusion extracellular to periplasm
   methanesulfonate [extracellular space] ⇌ methanesulfonate [periplasm]

772. methanesulfonate transport via ABC system (periplasm), periplasmatic
   ATP [cytosol] + H2O [cytosol] + methanesulfonate [periplasm] → ADP [cytosol] + H+ [cytosol] + methanesulfonate [cytosol] + phosphate [cytosol]

773. Transport of Thf, Extracellular , periplasmatic
   5-Methyltetrahydrofolate [cytosol] → 5-Methyltetrahydrofolate [periplasm]

774. Metronidazole Beta-D-Glucuronide diffusion extracellular to periplasm
   Metronidazole Beta-D-Glucuronide [extracellular space] ⇌ Metronidazole Beta-D-Glucuronide [periplasm]

775. Glucuronate transport in via proton symport Metronidazole Beta-D-Glucuronide, periplasmatic
   H+ [periplasm] + Metronidazole Beta-D-Glucuronide [periplasm] → H+ [cytosol] + Metronidazole Beta-D-Glucuronide [cytosol]

776. beta-glucuronidase reaction product export Metronidazole, periplasmatic
   Metronidazole [cytosol] → Metronidazole [periplasm]

777. Metronidazole diffusion extracellular to periplasm
   Metronidazole [extracellular space] ⇌ Metronidazole [periplasm]

778. Sodium diffusion extracellular to periplasm
   Sodium [extracellular space] ⇌ Sodium [periplasm]

779. Nicotinic acid transport by proton symport reversible, periplasmatic
   H+ [cytosol] + Nicotinate [cytosol] ⇌ H+ [periplasm] + Nicotinate [periplasm]

780. Nicotinate diffusion extracellular to periplasm
   Nicotinate [extracellular space] ⇌ Nicotinate [periplasm]

781. Sodium Proton Antiporter (H:Na Is 1:1), periplasmatic
   H+ [periplasm] + Sodium [cytosol] ⇌ H+ [cytosol] + Sodium [periplasm]

782. Nicotinamide transport by proton symport reversible, periplasmatic
   H+ [cytosol] + Nicotinamide [cytosol] ⇌ H+ [periplasm] + Nicotinamide [periplasm]

783. Nicotinamide diffusion extracellular to periplasm
   Nicotinamide [extracellular space] ⇌ Nicotinamide [periplasm]

784. Nitrosochloramphenicol diffusion extracellular to periplasm
   Nitrosochloramphenicol [extracellular space] ⇌ Nitrosochloramphenicol [periplasm]

785. Transport of Ammonium ion, periplasmatic
   Ammonium [periplasm] ⇌ Ammonium [cytosol]

786. Ammonium diffusion extracellular to periplasm
   Ammonium [extracellular space] ⇌ Ammonium [periplasm]

787. NMN diffusion extracellular to periplasm
   NMN [extracellular space] ⇌ NMN [periplasm]

788. NMN permease, periplasmatic
   NMN [periplasm] → NMN [cytosol]

789. Nitrite diffusion extracellular to periplasm
   Nitrite [extracellular space] ⇌ Nitrite [periplasm]

790. nitrite transport in via proton symport, irreversible, periplasmatic
   H+ [periplasm] + Nitrite [periplasm] → H+ [cytosol] + Nitrite [cytosol]

791. nitrate transport in via nitrite antiport, periplasmatic
   Nitrite [cytosol] + Nitrate [periplasm] → Nitrite [periplasm] + Nitrate [cytosol]

792. Nitrate diffusion extracellular to periplasm
   Nitrate [extracellular space] ⇌ Nitrate [periplasm]

793. nitrate transport via ABC system, periplasmatic, EC 3.6.3.26
   ATP [cytosol] + H2O [cytosol] + Nitrate [periplasm] → ADP [cytosol] + H+ [cytosol] + Nitrate [cytosol] + phosphate [cytosol]

794. nitrate transport in via proton symport, periplasmatic
   H+ [periplasm] + Nitrate [periplasm] → H+ [cytosol] + Nitrate [cytosol]

795. Nisoldipine (M5) Glucuronide diffusion extracellular to periplasm
   Nisoldipine (M5) Glucuronide [extracellular space] ⇌ Nisoldipine (M5) Glucuronide [periplasm]

796. Glucuronate transport in via proton symport Nisoldipine (M5) Glucuronide, periplasmatic
   H+ [periplasm] + Nisoldipine (M5) Glucuronide [periplasm] → H+ [cytosol] + Nisoldipine (M5) Glucuronide [cytosol]

797. beta-glucuronidase reaction product export Nisoldipine (M5), periplasmatic
   Nisoldipine (M5) [cytosol] → Nisoldipine (M5) [periplasm]

798. Nisoldipine (M5) diffusion extracellular to periplasm
   Nisoldipine (M5) [extracellular space] ⇌ Nisoldipine (M5) [periplasm]

799. Norverapamil Glucuronide diffusion extracellular to periplasm
   Norverapamil Glucuronide [extracellular space] ⇌ Norverapamil Glucuronide [periplasm]

800. Glucuronate transport in via proton symport Norverapamil Glucuronide, periplasmatic
   H+ [periplasm] + Norverapamil Glucuronide [periplasm] → H+ [cytosol] + Norverapamil Glucuronide [cytosol]

801. Norverapamil diffusion extracellular to periplasm
   Norverapamil [extracellular space] ⇌ Norverapamil [periplasm]

802. Nitrazepam, Benzalin, Neozepam diffusion extracellular to periplasm
   Nitrazepam, Benzalin, Neozepam [extracellular space] ⇌ Nitrazepam, Benzalin, Neozepam [periplasm]

803. N-Hydroxylated Phenacetin Glucuronide diffusion extracellular to periplasm
   N-Hydroxylated Phenacetin Glucuronide [extracellular space] ⇌ N-Hydroxylated Phenacetin Glucuronide [periplasm]

804. Glucuronate transport in via proton symport N-Hydroxylated Phenacetin Glucuronide, periplasmatic
   N-Hydroxylated Phenacetin Glucuronide [periplasm] + H+ [periplasm] → N-Hydroxylated Phenacetin Glucuronide [cytosol] + H+ [cytosol]

805. beta-glucuronidase reaction product export N-Hydroxylated Phenacetin, periplasmatic
   N-Hydroxylated Phenacetin [cytosol] → N-Hydroxylated Phenacetin [periplasm]

806. N-Hydroxylated Phenacetin diffusion extracellular to periplasm
   N-Hydroxylated Phenacetin [extracellular space] ⇌ N-Hydroxylated Phenacetin [periplasm]

807. O2 transport in via diffusion, periplasmatic
   O2 [periplasm] → O2 [cytosol]

808. O2 diffusion extracellular to periplasm
   O2 [extracellular space] ⇌ O2 [periplasm]

809. octadecanoate (n-C18:0) diffusion extracellular to periplasm
   octadecanoate (n-C18:0) [extracellular space] ⇌ octadecanoate (n-C18:0) [periplasm]

810. Octadecanoate transport via proton symport, periplasmatic
   H+ [periplasm] + octadecanoate (n-C18:0) [periplasm] → H+ [cytosol] + octadecanoate (n-C18:0) [cytosol]

811. O-Desmethylepigalantamine Glucuronide diffusion extracellular to periplasm
   O-Desmethylepigalantamine Glucuronide [extracellular space] ⇌ O-Desmethylepigalantamine Glucuronide [periplasm]

812. Glucuronate transport in via proton symport O-Desmethylepigalantamine Glucuronide, periplasmatic
   H+ [periplasm] + O-Desmethylepigalantamine Glucuronide [periplasm] → H+ [cytosol] + O-Desmethylepigalantamine Glucuronide [cytosol]

813. beta-glucuronidase reaction product export O-Desmethylepigalantamine, periplasmatic
   O-Desmethylepigalantamine [cytosol] → O-Desmethylepigalantamine [periplasm]

814. O-Desmethylepigalantamine diffusion extracellular to periplasm
   O-Desmethylepigalantamine [extracellular space] ⇌ O-Desmethylepigalantamine [periplasm]

815. O-Desmethylgalantamine Glucuronide diffusion extracellular to periplasm
   O-Desmethylgalantamine Glucuronide [extracellular space] ⇌ O-Desmethylgalantamine Glucuronide [periplasm]

816. Glucuronate transport in via proton symport O-Desmethylgalantamine Glucuronide, periplasmatic
   H+ [periplasm] + O-Desmethylgalantamine Glucuronide [periplasm] → H+ [cytosol] + O-Desmethylgalantamine Glucuronide [cytosol]

817. beta-glucuronidase reaction product export O-Desmethylgalantamine, periplasmatic
   O-Desmethylgalantamine [cytosol] → O-Desmethylgalantamine [periplasm]

818. O-Desmethylgalantamine diffusion extracellular to periplasm
   O-Desmethylgalantamine [extracellular space] ⇌ O-Desmethylgalantamine [periplasm]

819. Etravarine Monohydroxylated Glucuronide (M7) diffusion extracellular to periplasm
   Etravarine Monohydroxylated Glucuronide (M7) [extracellular space] ⇌ Etravarine Monohydroxylated Glucuronide (M7) [periplasm]

820. Glucuronate transport in via proton symport Etravarine Monohydroxylated Glucuronide (M7), periplasmatic
   H+ [periplasm] + Etravarine Monohydroxylated Glucuronide (M7) [periplasm] → H+ [cytosol] + Etravarine Monohydroxylated Glucuronide (M7) [cytosol]

821. beta-glucuronidase reaction product export Etravarine Monohydroxylated (M1  M2  M3), periplasmatic
   Etravarine Monohydroxylated (M1, M2, M3) [cytosol] → Etravarine Monohydroxylated (M1, M2, M3) [periplasm]

822. Etravarine Monohydroxylated (M1, M2, M3) diffusion extracellular to periplasm
   Etravarine Monohydroxylated (M1, M2, M3) [extracellular space] ⇌ Etravarine Monohydroxylated (M1, M2, M3) [periplasm]

823. Phenobarbital O-Glucuronide diffusion extracellular to periplasm
   Phenobarbital O-Glucuronide [extracellular space] ⇌ Phenobarbital O-Glucuronide [periplasm]

824. Glucuronate transport in via proton symport Phenobarbital O-Glucuronide, periplasmatic
   H+ [periplasm] + Phenobarbital O-Glucuronide [periplasm] → H+ [cytosol] + Phenobarbital O-Glucuronide [cytosol]

825. beta-glucuronidase reaction product export P-Hydroxyphenobarbital, periplasmatic
   P-Hydroxyphenobarbital [cytosol] → P-Hydroxyphenobarbital [periplasm]

826. P-Hydroxyphenobarbital diffusion extracellular to periplasm
   P-Hydroxyphenobarbital [extracellular space] ⇌ P-Hydroxyphenobarbital [periplasm]

827. Oxalate secretion by diffusion, periplasmatic
   oxalate(2-) [cytosol] → oxalate(2-) [periplasm]

828. oxalate(2-) diffusion extracellular to periplasm
   oxalate(2-) [extracellular space] ⇌ oxalate(2-) [periplasm]

829. phenylacetate diffusion extracellular to periplasm
   phenylacetate [extracellular space] ⇌ phenylacetate [periplasm]

830. phenylacetate transport in via proton symporter, periplasmatic
   H+ [periplasm] + phenylacetate [periplasm] ⇌ H+ [cytosol] + phenylacetate [cytosol]

831. Lead diffusion extracellular to periplasm
   Lead [extracellular space] ⇌ Lead [periplasm]

832. Lead (Pb+2) ABC transporter, periplasmatic
   ATP [cytosol] + H2O [cytosol] + Lead [cytosol] → ADP [cytosol] + H+ [cytosol] + Lead [periplasm] + phosphate [cytosol]

833. p-Cresol diffusion extracellular to periplasm
   p-Cresol [extracellular space] ⇌ p-Cresol [periplasm]

834. p-cresol transport via proton symport, periplasmatic
   H+ [periplasm] + p-Cresol [periplasm] ⇌ H+ [cytosol] + p-Cresol [cytosol]

835. Protoheme diffusion extracellular to periplasm
   Protoheme [extracellular space] ⇌ Protoheme [periplasm]

836. Heme transport via ABC system, periplasmatic
   ATP [cytosol] + H2O [cytosol] + Protoheme [periplasm] → ADP [cytosol] + H+ [cytosol] + Protoheme [cytosol] + phosphate [cytosol]

837. L-phenylalanine diffusion extracellular to periplasm
   L-phenylalanine [extracellular space] ⇌ L-phenylalanine [periplasm]

838. L-phenylalanine transport via proton symport, periplasmatic
   H+ [periplasm] + L-phenylalanine [periplasm] → H+ [cytosol] + L-phenylalanine [cytosol]

839. Transport of L-Phenylalanine  via Diffusion, periplasmatic
   L-phenylalanine [periplasm] ⇌ L-phenylalanine [cytosol]

840. 3-(3-Hydroxyphenyl)Propionate Glucuronide diffusion extracellular to periplasm
   3-(3-Hydroxyphenyl)Propionate Glucuronide [extracellular space] ⇌ 3-(3-Hydroxyphenyl)Propionate Glucuronide [periplasm]

841. Glucuronate transport in via proton symport 3-(3-Hydroxyphenyl)Propionate Glucuronide, periplasmatic
   H+ [periplasm] + 3-(3-Hydroxyphenyl)Propionate Glucuronide [periplasm] → H+ [cytosol] + 3-(3-Hydroxyphenyl)Propionate Glucuronide [cytosol]

842. beta-glucuronidase reaction product export 3-(3-hydroxyphenyl)propionate, periplasmatic
   p-hydroxyphenylpropionic acid [cytosol] → p-hydroxyphenylpropionic acid [periplasm]

843. p-hydroxyphenylpropionic acid diffusion extracellular to periplasm
   p-hydroxyphenylpropionic acid [extracellular space] ⇌ p-hydroxyphenylpropionic acid [periplasm]

844. Phenacetin Glucuronide diffusion extracellular to periplasm
   Phenacetin Glucuronide [extracellular space] ⇌ Phenacetin Glucuronide [periplasm]

845. Glucuronate transport in via proton symport Phenacetin Glucuronide, periplasmatic
   H+ [periplasm] + Phenacetin Glucuronide [periplasm] → H+ [cytosol] + Phenacetin Glucuronide [cytosol]

846. Pimelate diffusion extracellular to periplasm
   Pimelate [extracellular space] ⇌ Pimelate [periplasm]

847. pimelate transport via diffusion, reversible, periplasmatic
   Pimelate [periplasm] ⇌ Pimelate [cytosol]

848. phosphate transport via ABC system, periplasmatic
   ATP [cytosol] + H2O [cytosol] + phosphate [periplasm] → ADP [cytosol] + H+ [cytosol] + 2 phosphate [cytosol]

849. PIt6b irreversible, periplasmatic
   H+ [periplasm] + phosphate [periplasm] → H+ [cytosol] + phosphate [cytosol]

850. PIt7ir, periplasmatic
   3 Sodium [periplasm] + phosphate [periplasm] → 3 Sodium [cytosol] + phosphate [cytosol]

851. hydrogenphosphate diffusion extracellular to periplasm
   phosphate [extracellular space] ⇌ phosphate [periplasm]

852. (R)-Pantothenate diffusion extracellular to periplasm
   (R)-Pantothenate [extracellular space] ⇌ (R)-Pantothenate [periplasm]

853. Pantothenate sodium symporter, periplasmatic
   Sodium [periplasm] + (R)-Pantothenate [periplasm] → Sodium [cytosol] + (R)-Pantothenate [cytosol]

854. Propionate transport via proton symport reversible, periplasmatic
   H+ [cytosol] + Propionate [cytosol] ⇌ H+ [periplasm] + Propionate [periplasm]

855. propionate diffusion extracellular to periplasm
   Propionate [extracellular space] ⇌ Propionate [periplasm]

856. Diphosphate exporter, periplasmatic
   Diphosphate [cytosol] → Diphosphate [periplasm]

857. Diphosphate diffusion extracellular to periplasm
   Diphosphate [extracellular space] ⇌ Diphosphate [periplasm]

858. Phenylpropanoate diffusion extracellular to periplasm
   Phenylpropanoate [extracellular space] ⇌ Phenylpropanoate [periplasm]

859. 3-phenylpropionate transport via proton symport, reversible, periplasmatic
   H+ [periplasm] + Phenylpropanoate [periplasm] ⇌ H+ [cytosol] + Phenylpropanoate [cytosol]

860. Probenecid Acyl Beta-D-Glucuronide diffusion extracellular to periplasm
   Probenecid Acyl Beta-D-Glucuronide [extracellular space] ⇌ Probenecid Acyl Beta-D-Glucuronide [periplasm]

861. Glucuronate transport in via proton symport Probenecid Acyl Beta-D-Glucuronide, periplasmatic
   H+ [periplasm] + Probenecid Acyl Beta-D-Glucuronide [periplasm] → H+ [cytosol] + Probenecid Acyl Beta-D-Glucuronide [cytosol]

862. beta-glucuronidase reaction product export Probenecid, periplasmatic
   Probenecid [cytosol] → Probenecid [periplasm]

863. Probenecid diffusion extracellular to periplasm
   Probenecid [extracellular space] ⇌ Probenecid [periplasm]

864. Prontosil Glucuronide diffusion extracellular to periplasm
   Prontosil Glucuronide [extracellular space] ⇌ Prontosil Glucuronide [periplasm]

865. Glucuronate transport in via proton symport Prontosil Glucuronide, periplasmatic
   H+ [periplasm] + Prontosil Glucuronide [periplasm] → H+ [cytosol] + Prontosil Glucuronide [cytosol]

866. beta-glucuronidase reaction product export Prontosil, periplasmatic
   Prontosil [cytosol] → Prontosil [periplasm]

867. Prontosil diffusion extracellular to periplasm
   Prontosil [extracellular space] ⇌ Prontosil [periplasm]

868. Propranolol Glucuronide diffusion extracellular to periplasm
   Propranolol Glucuronide [extracellular space] ⇌ Propranolol Glucuronide [periplasm]

869. Glucuronate transport in via proton symport Propranolol Glucuronide, periplasmatic
   H+ [periplasm] + Propranolol Glucuronide [periplasm] → H+ [cytosol] + Propranolol Glucuronide [cytosol]

870. beta-glucuronidase reaction product export Propranolol, periplasmatic
   Propranolol [cytosol] → Propranolol [periplasm]

871. Propranolol diffusion extracellular to periplasm
   Propranolol [extracellular space] ⇌ Propranolol [periplasm]

872. L-proline diffusion extracellular to periplasm
   L-proline [extracellular space] ⇌ L-proline [periplasm]

873. Transport of Proline via Pat4, periplasmatic
   L-proline [periplasm] ⇌ L-proline [cytosol]

874. L-proline transport via ABC system, periplasmatic
   ATP [cytosol] + H2O [cytosol] + L-proline [periplasm] → ADP [cytosol] + H+ [cytosol] + phosphate [cytosol] + L-proline [cytosol]

875. L proline transport in via proton symport, periplasmatic
   H+ [periplasm] + L-proline [periplasm] → H+ [cytosol] + L-proline [cytosol]

876. Na+/Proline-L Symporter, periplasmatic
   Sodium [periplasm] + L-proline [periplasm] → Sodium [cytosol] + L-proline [cytosol]

877. Paroxetine Mii Glucuronide diffusion extracellular to periplasm
   Paroxetine Mii Glucuronide [extracellular space] ⇌ Paroxetine Mii Glucuronide [periplasm]

878. Glucuronate transport in via proton symport Paroxetine Mii Glucuronide, periplasmatic
   H+ [periplasm] + Paroxetine Mii Glucuronide [periplasm] → H+ [cytosol] + Paroxetine Mii Glucuronide [cytosol]

879. beta-glucuronidase reaction product export Paroxetine Mii, periplasmatic
   Paroxetine Mii [cytosol] → Paroxetine Mii [periplasm]

880. Paroxetine Mii diffusion extracellular to periplasm
   Paroxetine Mii [extracellular space] ⇌ Paroxetine Mii [periplasm]

881. Paroxetine Mi Glucuronide diffusion extracellular to periplasm
   Paroxetine Mi Glucuronide [extracellular space] ⇌ Paroxetine Mi Glucuronide [periplasm]

882. Glucuronate transport in via proton symport Paroxetine Mi Glucuronide, periplasmatic
   H+ [periplasm] + Paroxetine Mi Glucuronide [periplasm] → H+ [cytosol] + Paroxetine Mi Glucuronide [cytosol]

883. beta-glucuronidase reaction product export Paroxetine Mi, periplasmatic
   Paroxetine Mi [cytosol] → Paroxetine Mi [periplasm]

884. Paroxetine Mi diffusion extracellular to periplasm
   Paroxetine Mi [extracellular space] ⇌ Paroxetine Mi [periplasm]

885. pitavastatin-glucuronide diffusion extracellular to periplasm
   pitavastatin-glucuronide [extracellular space] ⇌ pitavastatin-glucuronide [periplasm]

886. Glucuronate transport in via proton symport pitavastatin-glucuronide, periplasmatic
   H+ [periplasm] + pitavastatin-glucuronide [periplasm] → H+ [cytosol] + pitavastatin-glucuronide [cytosol]

887. beta-glucuronidase reaction product export pitavastatin, periplasmatic
   pitavastatin [cytosol] → pitavastatin [periplasm]

888. pitavastatin diffusion extracellular to periplasm
   pitavastatin [extracellular space] ⇌ pitavastatin [periplasm]

889. pravastatin glucuronide diffusion extracellular to periplasm
   pravastatin glucuronide [extracellular space] ⇌ pravastatin glucuronide [periplasm]

890. Glucuronate transport in via proton symport pravastatin glucuronide, periplasmatic
   H+ [periplasm] + pravastatin glucuronide [periplasm] → H+ [cytosol] + pravastatin glucuronide [cytosol]

891. beta-glucuronidase reaction product export pravastatin, periplasmatic
   pravastatin [cytosol] → pravastatin [periplasm]

892. pravastatin diffusion extracellular to periplasm
   pravastatin [extracellular space] ⇌ pravastatin [periplasm]

893. Pyridoxamine diffusion extracellular to periplasm
   Pyridoxamine [extracellular space] ⇌ Pyridoxamine [periplasm]

894. Pyridoxamine transport via ECF transporter, periplasmatic
   ATP [cytosol] + H2O [cytosol] + Pyridoxamine [periplasm] → ADP [cytosol] + H+ [cytosol] + phosphate [cytosol] + Pyridoxamine [cytosol]

895. Pyridoxine diffusion extracellular to periplasm
   Pyridoxine [extracellular space] ⇌ Pyridoxine [periplasm]

896. Pyridoxine transport via ECF transporter, periplasmatic
   ATP [cytosol] + H2O [cytosol] + Pyridoxine [periplasm] → ADP [cytosol] + H+ [cytosol] + phosphate [cytosol] + Pyridoxine [cytosol]

897. Pyridoxal diffusion extracellular to periplasm
   Pyridoxal [extracellular space] ⇌ Pyridoxal [periplasm]

898. Pyridoxal transport via ECF transporter, periplasmatic
   ATP [cytosol] + H2O [cytosol] + Pyridoxal [periplasm] → ADP [cytosol] + H+ [cytosol] + phosphate [cytosol] + Pyridoxal [cytosol]

899. Lactam N-Glucuronide Of R406 diffusion extracellular to periplasm
   Lactam N-Glucuronide Of R406 [extracellular space] ⇌ Lactam N-Glucuronide Of R406 [periplasm]

900. Glucuronate transport in via proton symport Lactam N-Glucuronide Of R406, periplasmatic
   H+ [periplasm] + Lactam N-Glucuronide Of R406 [periplasm] → H+ [cytosol] + Lactam N-Glucuronide Of R406 [cytosol]

901. beta-glucuronidase reaction product export R406, periplasmatic
   R406 [cytosol] → R406 [periplasm]

902. R406 diffusion extracellular to periplasm
   R406 [extracellular space] ⇌ R406 [periplasm]

903. Glucuronide R529 diffusion extracellular to periplasm
   Glucuronide R529 [extracellular space] ⇌ Glucuronide R529 [periplasm]

904. Glucuronate transport in via proton symport Glucuronide R529, periplasmatic
   H+ [periplasm] + Glucuronide R529 [periplasm] → H+ [cytosol] + Glucuronide R529 [cytosol]

905. beta-glucuronidase reaction product export R529, periplasmatic
   R529 [cytosol] → R529 [periplasm]

906. R529 diffusion extracellular to periplasm
   R529 [extracellular space] ⇌ R529 [periplasm]

907. R788 (Fostamatinib) diffusion extracellular to periplasm
   R788 (Fostamatinib) [extracellular space] ⇌ R788 (Fostamatinib) [periplasm]

908. regorafenib-N-?î?Ö-glucuronide diffusion extracellular to periplasm
   regorafenib-N-ß-glucuronide [extracellular space] ⇌ regorafenib-N-ß-glucuronide [periplasm]

909. Glucuronate transport in via proton symport regorafenib-glucuronide, periplasmatic
   H+ [periplasm] + regorafenib-N-ß-glucuronide [periplasm] → H+ [cytosol] + regorafenib-N-ß-glucuronide [cytosol]

910. beta-glucuronidase reaction product export regorafenib, periplasmatic
   Regorafenib [cytosol] → Regorafenib [periplasm]

911. Regorafenib diffusion extracellular to periplasm
   Regorafenib [extracellular space] ⇌ Regorafenib [periplasm]

912. Repaglinide Acyl-Beta-D-Glucuronide diffusion extracellular to periplasm
   Repaglinide Acyl-Beta-D-Glucuronide [extracellular space] ⇌ Repaglinide Acyl-Beta-D-Glucuronide [periplasm]

913. Glucuronate transport in via proton symport Repaglinide Acyl-Beta-D-Glucuronide, periplasmatic
   H+ [periplasm] + Repaglinide Acyl-Beta-D-Glucuronide [periplasm] → H+ [cytosol] + Repaglinide Acyl-Beta-D-Glucuronide [cytosol]

914. beta-glucuronidase reaction product export Repaglinide, periplasmatic
   Repaglinide [cytosol] → Repaglinide [periplasm]

915. Repaglinide diffusion extracellular to periplasm
   Repaglinide [extracellular space] ⇌ Repaglinide [periplasm]

916. Riboflavin diffusion extracellular to periplasm
   Riboflavin [extracellular space] ⇌ Riboflavin [periplasm]

917. riboflavin transport in via proton symport reversible, periplasmatic
   H+ [periplasm] + Riboflavin [periplasm] ⇌ H+ [cytosol] + Riboflavin [cytosol]

918. D-ribose diffusion extracellular to periplasm
   D-ribose [extracellular space] ⇌ D-ribose [periplasm]

919. D-ribose transport via ABC system, periplasmatic, EC 3.6.3.17
   ATP [cytosol] + H2O [cytosol] + D-ribose [periplasm] → ADP [cytosol] + H+ [cytosol] + phosphate [cytosol] + D-ribose [cytosol]

920. D-ribose transport out via ABC system, periplasmatic
   ATP [cytosol] + H2O [cytosol] + D-ribose [cytosol] → ADP [cytosol] + H+ [cytosol] + phosphate [cytosol] + D-ribose [periplasm]

921. SKF 104557 Carbamyl Glucuronide diffusion extracellular to periplasm
   SKF 104557 Carbamyl Glucuronide [extracellular space] ⇌ SKF 104557 Carbamyl Glucuronide [periplasm]

922. Glucuronate transport in via proton symport SKF 104557 Carbamyl Glucuronide, periplasmatic
   H+ [periplasm] + SKF 104557 Carbamyl Glucuronide [periplasm] → H+ [cytosol] + SKF 104557 Carbamyl Glucuronide [cytosol]